A KEGG organism pathway
Organism: Labrenzia sp. VG12 (Prokaryotes > Bacteria > Alphaproteobacteria > Labrenzia)
Derived from the reference map by orthology, which does not show that the pathway is active here.

Reaction sequence 1 (genes listed for only part of it)
Step 1: D-Glyceraldehyde 3-phosphate + Pyruvate <=> 1-Deoxy-D-xylulose 5-phosphate. Pyruvate + D-Glyceraldehyde 3-phosphate <=> 1-Deoxy-D-xylulose 5-phosphate + CO2 (R05636, EC 2.2.1.7). Catalysed by 1-deoxy-D-xylulose-5-phosphate synthase: CHH27_26405.
Step 2: 1-Deoxy-D-xylulose 5-phosphate => 2-C-Methyl-D-erythritol 4-phosphate. 2-C-Methyl-D-erythritol 4-phosphate + NADP+ <=> 1-Deoxy-D-xylulose 5-phosphate + NADPH + H+ (R05688, EC 1.1.1.267). Catalysed by 1-deoxy-D-xylulose-5-phosphate reductoisomerase: CHH27_06770.
Step 3: 2-C-Methyl-D-erythritol 4-phosphate => 4-(Cytidine 5'-diphospho)-2-C-methyl-D-erythritol. 2-C-Methyl-D-erythritol 4-phosphate + CTP <=> 4-(Cytidine 5'-diphospho)-2-C-methyl-D-erythritol + Diphosphate (R05633, EC 2.7.7.60). Catalysed by 2-C-methyl-D-erythritol 4-phosphate cytidylyltransferase / 2-C-methyl-D-erythritol 2,4-cyclodiphosphate synthase: ispDF (CHH27_06165).
Step 4: 4-(Cytidine 5'-diphospho)-2-C-methyl-D-erythritol => 2-Phospho-4-(cytidine 5'-diphospho)-2-C-methyl-D-erythritol. 4-(Cytidine 5'-diphospho)-2-C-methyl-D-erythritol + ATP <=> 2-Phospho-4-(cytidine 5'-diphospho)-2-C-methyl-D-erythritol + ADP (R05634, EC 2.7.1.148). Catalysed by 4-diphosphocytidyl-2-C-methyl-D-erythritol kinase: CHH27_08465.
Step 5: 2-Phospho-4-(cytidine 5'-diphospho)-2-C-methyl-D-erythritol => 2-C-Methyl-D-erythritol 2,4-cyclodiphosphate. 2-Phospho-4-(cytidine 5'-diphospho)-2-C-methyl-D-erythritol <=> 2-C-Methyl-D-erythritol 2,4-cyclodiphosphate + CMP (R05637, EC 4.6.1.12). Catalysed by 2-C-methyl-D-erythritol 4-phosphate cytidylyltransferase / 2-C-methyl-D-erythritol 2,4-cyclodiphosphate synthase: ispDF.
Step 6: 2-C-Methyl-D-erythritol 2,4-cyclodiphosphate => 1-Hydroxy-2-methyl-2-butenyl 4-diphosphate. 2-C-Methyl-D-erythritol 2,4-cyclodiphosphate + 2 Reduced ferredoxin <=> 1-Hydroxy-2-methyl-2-butenyl 4-diphosphate + H2O + 2 Oxidized ferredoxin (R08689, EC 1.17.7.1). Catalysed by (E)-4-hydroxy-3-methylbut-2-enyl-diphosphate synthase: CHH27_18140. Alternatively: 1-Hydroxy-2-methyl-2-butenyl 4-diphosphate + H2O + Oxidized flavodoxin <=> 2-C-Methyl-D-erythritol 2,4-cyclodiphosphate + Reduced flavodoxin (R10859, EC 1.17.7.3). Catalysed by (E)-4-hydroxy-3-methylbut-2-enyl-diphosphate synthase: CHH27_18140.
Step 7: 1-Hydroxy-2-methyl-2-butenyl 4-diphosphate => Isopentenyl diphosphate. 1-Hydroxy-2-methyl-2-butenyl 4-diphosphate + 2 Reduced ferredoxin + 2 H+ <=> Isopentenyl diphosphate + 2 Oxidized ferredoxin + H2O (R05884, EC 1.17.7.4). Catalysed by 4-hydroxy-3-methylbut-2-en-1-yl diphosphate reductase: CHH27_25700.
Step 8: Isopentenyl diphosphate <=> Dimethylallyl diphosphate. Reaction R01123. No gene is listed for this step.

Reaction sequence 2 (genes listed for only part of it)
Step 1: Dimethylallyl diphosphate + Isopentenyl diphosphate => Geranyl diphosphate. Dimethylallyl diphosphate + Isopentenyl diphosphate <=> Diphosphate + Geranyl diphosphate (R01658, EC 2.5.1.1). Catalysed by farnesyl diphosphate synthase: CHH27_18885.
Step 2: Geranyl diphosphate + Isopentenyl diphosphate => trans,trans-Farnesyl diphosphate. Geranyl diphosphate + Isopentenyl diphosphate <=> Diphosphate + trans,trans-Farnesyl diphosphate (R02003, EC 2.5.1.10). Catalysed by farnesyl diphosphate synthase: CHH27_18885.
Step 3: trans,trans-Farnesyl diphosphate + Isopentenyl diphosphate => Geranylgeranyl diphosphate. Reaction R02061. No gene is listed for this step.

Further reactions
  Acetyl-CoA <=> Acetoacetyl-CoA. 2 Acetyl-CoA <=> CoA + Acetoacetyl-CoA (R00238, EC 2.3.1.9). Catalysed by acetyl-CoA C-acetyltransferase: CHH27_26875, CHH27_24785, CHH27_20320, CHH27_18845, CHH27_19085.
  (S)-3-Hydroxy-3-methylglutaryl-CoA => (R)-Mevalonate. (R)-Mevalonate + CoA + 2 NADP+ <=> (S)-3-Hydroxy-3-methylglutaryl-CoA + 2 NADPH + 2 H+ (R02082, EC 1.1.1.34). Catalysed by hydroxymethylglutaryl-CoA reductase (NADPH): CHH27_07265.
  1-Hydroxy-2-methyl-2-butenyl 4-diphosphate => Dimethylallyl diphosphate. Dimethylallyl diphosphate + 2 Oxidized ferredoxin + H2O <=> 1-Hydroxy-2-methyl-2-butenyl 4-diphosphate + 2 Reduced ferredoxin + 2 H+ (R08210, EC 1.17.7.4). Catalysed by 4-hydroxy-3-methylbut-2-en-1-yl diphosphate reductase: CHH27_25700.
  trans,trans-Farnesyl diphosphate => di-trans,poly-cis-Undecaprenyl diphosphate. trans,trans-Farnesyl diphosphate + 8 Isopentenyl diphosphate <=> di-trans,poly-cis-Undecaprenyl diphosphate + 8 Diphosphate (R06447, EC 2.5.1.31). Catalysed by undecaprenyl diphosphate synthase: CHH27_06780.
  trans,trans-Farnesyl diphosphate => all-trans-Octaprenyl diphosphate. trans,trans-Farnesyl diphosphate + 5 Isopentenyl diphosphate <=> all-trans-Octaprenyl diphosphate + 5 Diphosphate (R09248, EC 2.5.1.90). Catalysed by octaprenyl-diphosphate synthase: CHH27_08470.

Compounds on the reference map, across all species
Pyruvate; Acetyl-CoA; D-Glyceraldehyde 3-phosphate; Isopentenyl diphosphate; Dimethylallyl diphosphate; Acetoacetyl-CoA; Geranyl diphosphate; Geranylgeranyl diphosphate; (S)-3-Hydroxy-3-methylglutaryl-CoA; (R)-Mevalonate; trans,trans-Farnesyl diphosphate; (R)-5-Phosphomevalonate; (2E,6E)-Farnesol; (R)-5-Diphosphomevalonate; all-trans-Hexaprenyl diphosphate; cis-1,4-Polyisoprene; 2-trans,6-trans-Farnesal; all-trans-Nonaprenyl diphosphate; all-trans-Octaprenyl diphosphate; all-trans-Heptaprenyl diphosphate; Protein C-terminal S-farnesyl-L-cysteine; di-trans,poly-cis-Undecaprenyl diphosphate; Protein C-terminal S-farnesyl-L-cysteine methyl ester; Phytyl diphosphate; ditrans,polycis-Polyprenyl diphosphate; Polyprenol; 2-C-Methyl-D-erythritol 4-phosphate; 4-(Cytidine 5'-diphospho)-2-C-methyl-D-erythritol; 2-Phospho-4-(cytidine 5'-diphospho)-2-C-methyl-D-erythritol; 1-Deoxy-D-xylulose 5-phosphate; 2-C-Methyl-D-erythritol 2,4-cyclodiphosphate; 1-Hydroxy-2-methyl-2-butenyl 4-diphosphate; Isoprene; 2-cis,6-trans-Farnesyl diphosphate; all-trans-Decaprenyl diphosphate; trans,octacis-Decaprenyl diphosphate; Farnesylcysteine; 2-cis,6-cis-Farnesyl diphosphate; tritrans,heptacis-Undecaprenyl diphosphate; trans,polycis-Polyprenyl diphosphate; S-Farnesyl protein; trans,trans-Farnesyl phosphate; Isopentenyl phosphate; (R)-Mevalonate 3-phosphate; (R)-Mevalonate 3,5-bisphosphate; trans-Anhydromevalonate 5-phosphate

The pathway described above: Terpenoid backbone biosynthesis - Labrenzia sp. VG12
KEGG pathway labr00900
Class: Metabolism > Metabolism of terpenoids and polyketides

Terpenoids, also known as isoprenoids, are a large class of natural products consisting of isoprene (C5) units. There are two biosynthetic pathways, the mevalonate pathway and the non-mevalonate pathway or the MEP/DOXP pathway, for the terpenoid building blocks: isopentenyl diphosphate (IPP) and dimethylallyl diphosphate (DMAPP). The action of prenyltransferases then generates higher-order building blocks: geranyl diphosphate (GPP), farsenyl diphosphate (FPP), and geranylgeranyl diphosphate (GGPP), which are the precursors of monoterpenoids (C10), sesquiterpenoids (C15), and diterpenoids (C20), respectively. Condensation of these building blocks gives rise to the precursors of sterols (C30) and carotenoids (C40). The MEP/DOXP pathway is absent in higher animals and fungi, but in green plants the MEP/DOXP and mevalonate pathways co-exist in separate cellular compartments. The MEP/DOXP pathway, operating in the plastids, is responsible for the formation of essential oil monoterpenes and linalyl acetate, some sesquiterpenes, diterpenes, and carotenoids and phytol. The mevalonate pathway, operating in the cytosol, gives rise to triterpenes, sterols, and most sesquiterpenes.

Related pathways
  Glycolysis / Gluconeogenesis; Steroid biosynthesis; Ubiquinone and other terpenoid-quinone biosynthesis; Cysteine and methionine metabolism; Carotenoid biosynthesis
